One subsystem of AGORA2 Staphylococcus aureus subsp aureus str Newman, a genome-scale metabolic model of Staphylococcus aureus subsp aureus str Newman, version 2.01: 23 reactions and 14 genes.

- 2 ATP + L-glutamine + H2O + Bicarbonate -> 2 ADP + Carbamoyl phosphate + L-glutamate + 2 H+ + phosphate in the cytosol. Carbamoyl-Phosphate Synthase (Glutamine-Hydrolysing) (EC 6.3.5.5), encoded by 426430.8.1217_4.peg or 426430.8.1218_1.peg. Rhea 18636; KEGG R00575; MetaNetX MNXR96485.
- L-aspartate + Carbamoyl phosphate -> N-Carbamoyl-L-aspartate + H+ + phosphate in the cytosol. aspartate carbamoyltransferase (EC 2.1.3.2), encoded by 426430.8.1215_5.peg. Rhea 20016; KEGG R01397; MetaNetX MNXR96080.
- (S)-dihydroorotate + H2O <-> N-Carbamoyl-L-aspartate + H+ in the cytosol. Dihydroorotase (EC 3.5.2.3), encoded by 426430.8.1216_6.peg. Rhea 24299; KEGG R01993; MetaNetX MNXR97428.
- ATP + L-glutamine + H2O + UTP -> ADP + CTP + L-glutamate + 2 H+ + phosphate in the cytosol. CTP Synthase (Glutamine) (EC 6.3.4.2), encoded by 426430.8.2217_19.peg. Rhea 26429; KEGG R00573; MetaNetX MNXR96945.
- (S)-dihydroorotate + Ubiquinone-8 -> Orotate + Ubiquinol-8 in the cytosol. dihydoorotic acid dehydrogenase (quinone8) (EC 1.3.5.2), encoded by 426430.8.2699_7.peg. MetaNetX MNXR68704.
- Orotate + 5-Phospho-alpha-D-ribose 1-diphosphate -> Orotidine 5-phosphate + Diphosphate in the cytosol. Orotidine-5-phosphate pyrophosphate phosphoribosyltransferase (EC 2.4.2.10), encoded by 426430.8.1220_13.peg. MetaNetX MNXR69599.
- H+ + Orotidine 5-phosphate -> CO2 + UMP in the cytosol. Orotidine-5-Phosphate Decarboxylase (EC 4.1.1.23), encoded by 426430.8.1219_14.peg. Rhea 11599; KEGG R00965; MetaNetX MNXR102190.
- (S)-dihydroorotate + Menaquinone 8 -> Menaquinol 8 + Orotate in the cytosol. dihydroorotic acid (menaquinone-8) (EC 1.3.5.2), encoded by 426430.8.2699_7.peg. MetaNetX MNXR26702.
- ATP + Uridine -> ADP + H+ + UMP in the cytosol. Uridine Kinase (ATP:Uridine) (EC 2.7.1.213, 2.7.1.48), encoded by CNH35_RS08645. KEGG R00964; MetaNetX MNXR105162.
- Cytidine + dCTP -> CMP + dCDP + H+ in the cytosol. cytidine kinase (dCTP:Cytidine) (EC 2.7.1.48), encoded by CNH35_RS08645. MetaNetX MNXR73903.
- Cytidine + dUTP -> CMP + dUDP + H+ in the cytosol. cytidine kinase (dUTP:Cytidine) (EC 2.7.1.48), encoded by CNH35_RS08645. MetaNetX MNXR73904.
- Cytidine + dATP -> CMP + dADP + H+ in the cytosol. cytidine kinase (dATP:Cytidine) (EC 2.7.1.48), encoded by CNH35_RS08645. MetaNetX MNXR59265.
- Cytidine + dGTP -> CMP + dGDP + H+ in the cytosol. cytidine kinase (dGTP:Cytidine) (EC 2.7.1.48), encoded by CNH35_RS08645. MetaNetX MNXR73843.
- Cytidine + dTTP -> CMP + dTDP + H+ in the cytosol. cytidine kinase (dTTP:Cytidine) (EC 2.7.1.48), encoded by CNH35_RS08645. MetaNetX MNXR73844.
- GTP + Uridine -> GDP + H+ + UMP in the cytosol. uridine kinase (GTP:Uridine) (EC 2.7.1.48), encoded by CNH35_RS08645. KEGG R00968; MetaNetX MNXR105163.
- ITP(3-) + Uridine -> H+ + IDP(3-) + UMP in the cytosol. uridine kinase (ITP:Uridine) (EC 2.7.1.48), encoded by CNH35_RS08645. KEGG R00970; MetaNetX MNXR105164.
- Uridine + UTP -> H+ + UDP + UMP in the cytosol. uridine kinase (UTP:Uridine) (EC 2.7.1.48), encoded by CNH35_RS08645. MetaNetX MNXR73712.
- dCTP + Uridine -> dCDP + H+ + UMP in the cytosol. uridine kinase (dCTP:Uridine) (EC 2.7.1.48), encoded by CNH35_RS08645. MetaNetX MNXR73895.
- dUTP + Uridine -> dUDP + H+ + UMP in the cytosol. uridine kinase (dUTP:Uridine) (EC 2.7.1.48), encoded by CNH35_RS08645. MetaNetX MNXR73896.
- dATP + Uridine -> dADP + H+ + UMP in the cytosol. uridine kinase (dATP:Uridine) (EC 2.7.1.48), encoded by CNH35_RS08645. MetaNetX MNXR59266.
- dGTP + Uridine -> dGDP + H+ + UMP in the cytosol. uridine kinase (dGTP:Uridine) (EC 2.7.1.48), encoded by CNH35_RS08645. MetaNetX MNXR73814.
- dTTP + Uridine -> dTDP + H+ + UMP in the cytosol. uridine kinase (dTTP:Uridine) (EC 2.7.1.48), encoded by CNH35_RS08645. MetaNetX MNXR73845.
- alpha-D-Ribose 5-phosphate + uracil <-> H2O + Pseudouridine 5-phosphate in the cytosol. yUMP synthetase (EC 4.2.1.70), encoded by (CNH35_RS12530 and CNH35_RS06800) or (unknown gene and CNH35_RS06410 and unknown gene and CNH35_RS09400 and CNH35_RS08055 and unknown gene). MetaNetX MNXR70083.

Genes: 426430.8.1215_5.peg, 426430.8.1217_4.peg, 426430.8.1218_1.peg, 426430.8.2217_19.peg, 426430.8.2699_7.peg, 426430.8.1216_6.peg, 426430.8.1219_14.peg, 426430.8.1220_13.peg, CNH35_RS08645, CNH35_RS12530, CNH35_RS06800, CNH35_RS06410, CNH35_RS09400, CNH35_RS08055

Subsystem: Pyrimidine synthesis